One subsystem of KBase model GCF_001700965.1, a genome-scale metabolic model of Stenotrophomonas nitritireducens: 8 reactions and 5 genes.
The model file names no subsystems; reactions are grouped by the subsystem or pathway that their identifiers have in BiGG, VMH, KEGG or MetaCyc, so a group may be only a fragment of its pathway.

reaction | equation | compartment | EC | gene rule | PMID
rxn03012 | L-2-Amino-6-oxopimelate => H2O + H+ + tetrahydrodipicolinate | cytosol | 3.5.99.- | - | -
Succinyl-CoA:2,3,4,5-tetrahydropyridine-2,6-dicarboxylate N-succinyltransferase | CoA + N-Succinyl-L-2-amino-6-oxopimelate => H2O + Succinyl-CoA + tetrahydrodipicolinate | cytosol | 2.3.1.117 | BCV67_RS03250 | -
N-Succinyl-LL-2,6-diaminoheptanedioate amidohydrolase | H2O + N-Succinyl-L-2,6-diaminopimelate <=> Succinate + LL-2,6-Diaminopimelate | cytosol | 3.5.1.18 | BCV67_RS03240 | -
LL-2,6-Diaminoheptanedioate 2-epimerase | LL-2,6-Diaminopimelate <=> meso-2,6-Diaminopimelate | cytosol | 5.1.1.7 | BCV67_RS06550 | -
UDP-N-acetylmuramoyl-L-alanyl-D-glutamate:(L)-meso-2,6-diaminoheptanedioate gamma-ligase (ADP-forming) | ATP + meso-2,6-Diaminopimelate + UDP-N-acetylmuramoyl-L-alanyl-D-glutamate => ADP + Phosphate + H+ + UDP-N-acetylmuramoyl-L-alanyl-D-gamma-glutamyl-meso-2-6-diaminopimelate | cytosol | 6.3.2.13 | BCV67_RS13190 | -
UDP-N-acetylmuramoyl-L-alanyl-D-glutamyl-meso-2,6-diaminoheptanedioate:D-alanyl-D-alanine ligase(ADP-forming) | ATP + Ala-Ala + UDP-N-acetylmuramoyl-L-alanyl-D-gamma-glutamyl-meso-2-6-diaminopimelate => ADP + Phosphate + H+ + UDP-N-acetylmuramoyl-L-alanyl-D-glutamyl-6-carboxy-L-lysyl-D-alanyl- D-alanine | cytosol | 6.3.2.10, 6.3.2.15 | - | -
meso-2,6-diaminoheptanedioate carboxy-lyase (L-lysine-forming) | H+ + meso-2,6-Diaminopimelate => CO2 + L-Lysine | cytosol | 4.1.1.20 | BCV67_RS15520 | -
2,3,4,5-Tetrahydrodipicolinate:NADP+ oxidoreductase | NADPH + H+ + Dihydrodipicolinate => NADP + tetrahydrodipicolinate | cytosol | 1.3.1.26 | - | -

Genes: BCV67_RS06550, BCV67_RS13190, BCV67_RS15520, BCV67_RS03250, BCV67_RS03240

Subsystem: Lysine biosynthesis